Fructose and mannose metabolism in an organism or community that the file does not name
Subsystem of . (ModelSEED/MicrobiomeNotebooks), a genome-scale metabolic model of an organism or community that the file does not name. It holds 13 reactions and 17 genes.
The model file names no subsystems; reactions are grouped by the subsystem or pathway that their identifiers have in BiGG, VMH, KEGG or MetaCyc, so a group may be only a fragment of its pathway.

reaction | equation | compartment | EC | gene rule | PMID
D-Fructose 1-phosphate D-glyceraldehyde-3-phosphate-lyase | D-fructose-1-phosphate ⇌ Glycerone-phosphate + D-Glyceraldehyde | cytosol | 4.1.2.13 | OHCFJE_03655 | -
L-Rhamnulose-1-phosphate lactaldehyde-lyase | L-Rhamnulose 1-phosphate ⇌ Glycerone-phosphate + L-Lactaldehyde | cytosol | 4.1.2.19 | OHCFJE_08660 | -
GDP-L-fucose:NADP+ 4-oxidoreductase (3,5-epimerizing) | NADP + GDP-L-fucose ⇌ NADPH + H+ + GDP-4-dehydro-D-rhamnose | cytosol | 1.1.1.271 | OHCFJE_14215 or OHCFJE_21105 or OHCFJE_22870 | -
D-Glucitol:NAD+ 2-oxidoreductase | NAD + Sorbitol ⇌ NADH + H+ + D-Fructose | cytosol | 1.1.1.124, 1.1.1.138, 1.1.1.14 | OHCFJE_01930 | -
L-fucose aldose-ketose-isomerase | L-Fucose ⇌ L-Fuculose | cytosol | 5.3.1.25, 5.3.1.3 | OHCFJE_04880 | -
L-Rhamnose ketol-isomerase | L-Rhamnose ⇌ L-Rhamnulose | cytosol | 5.3.1.14 | OHCFJE_08670 | -
ATP:L-rhamnulose 1-phosphotransferase | ATP + L-Rhamnulose → ADP + H+ + L-Rhamnulose 1-phosphate | cytosol | 2.7.1.5 | OHCFJE_08675 | -
L-Rhamnose ketol-isomerase | beta-L-Rhamnose ⇌ L-Rhamnulose | cytosol | 5.3.1.14 | OHCFJE_08670 | -
L-Rhamnose ketol-isomerase | alpha-L-Rhamnose ⇌ L-Rhamnulose | cytosol | 5.3.1.14 | OHCFJE_08670 | -
D-Mannose 6-phosphate 1,6-phosphomutase | D-mannose-6-phosphate ⇌ D-Mannose1-phosphate | cytosol | 5.4.2.8 | OHCFJE_00220 | -
GTP:alpha-D-mannose-1-phosphate guanylyltransferase | GTP + D-Mannose1-phosphate → PPi + GDP-mannose | cytosol | 2.7.7.13 | OHCFJE_04490 or OHCFJE_14210 or OHCFJE_21115 or OHCFJE_22865 | -
GDP-mannose 4,6-hydro-lyase (GDP-4-dehydro-6-deoxy-D-mannose-forming) | GDP-mannose → H2O + GDP-4-dehydro-D-rhamnose | cytosol | 4.2.1.47 | OHCFJE_14220 or OHCFJE_21110 or OHCFJE_22875 | -
GDP:D-mannose-1-phosphate guanylyltransferase | GDP + D-Mannose1-phosphate → Phosphate + GDP-mannose | cytosol | 2.7.7.22 | OHCFJE_04490 or OHCFJE_14210 or OHCFJE_21115 or OHCFJE_22865 | -

Genes: OHCFJE_14220, OHCFJE_21110, OHCFJE_22875, OHCFJE_04490, OHCFJE_14210, OHCFJE_21115, OHCFJE_22865, OHCFJE_08675, OHCFJE_03655, OHCFJE_14215, OHCFJE_21105, OHCFJE_22870, OHCFJE_01930, OHCFJE_04880, OHCFJE_08670, OHCFJE_08660, OHCFJE_00220